One subsystem of KBase model GCF_001558255.1, a genome-scale metabolic model of Grimontia hollisae: 9 reactions and 9 genes.
The model file names no subsystems; reactions are grouped by the subsystem or pathway that their identifiers have in BiGG, VMH, KEGG or MetaCyc, so a group may be only a fragment of its pathway.

- 1-deoxy-D-xylulose5-phosphate + 3-Amino-2-oxopropyl phosphate → 2 H2O + Phosphate + H+ + Pyridoxine phosphate in the cytosol. pyridoxine 5'-phosphate synthase (EC 2.6.99.2), encoded by serA.
- O2 + Pyridoxine phosphate → Pyridoxal phosphate + H2O2 in the cytosol. Pyridoxine 5-phosphate:oxygen oxidoreductase (deaminating) (EC 1.4.3.5), encoded by AL542_RS00200.
- H2O + NAD + D-Erythrose4-phosphate → NADH + 2 H+ + 4-Phosphoerythronate in the cytosol. D-erythrose 4-phosphate:NAD+ oxidoreductase (EC 1.2.1.72), encoded by (AL542_RS14165 and AL542_RS02630) or lepA.
- NAD + 4-Phosphoerythronate ⇌ NADH + H+ + 2-Oxo-3-hydroxy-4-phosphobutanoate in the cytosol. 4-phospho-D-erythronate:NAD+ 2-oxidoreductase (EC 1.1.1.290), encoded by pseC.
- 2-Oxoglutarate + 4-(Phosphonooxy)-threonine ⇌ L-Glutamate + 2-Oxo-3-hydroxy-4-phosphobutanoate in the cytosol. O-Phospho-4-hydroxy-L-threonine:2-oxoglutarate aminotransferase (EC 2.6.1.52), encoded by AL542_RS14735.
- H2O + O2 + Pyridoxamine phosphate → NH3 + Pyridoxal phosphate + H2O2 in the cytosol. Pyridoxamine-5'-phosphate:oxygen oxidoreductase (deaminating) (EC 1.4.3.5), encoded by AL542_RS00200.
- NAD + 4-(Phosphonooxy)-threonine ⇌ NADH + H+ + 2-Amino-3-oxo-4-phosphonooxybutyrate in the cytosol. NAD-dependent threonine 4-phosphate dehydrogenase (EC 1.1.1.262), encoded by cysC.
- H2O + 4-(Phosphonooxy)-threonine → Phosphate + 4-Hydroxy-L-threonine in the cytosol. O-Phospho-4-hydroxy-L-threonine phospho-lyase (adding water) (EC 4.2.3.1), encoded by erpA.
- L-Glutamine + Glyceraldehyde3-phosphate + D-Ribulose5-phosphate → 3 H2O + Phosphate + Pyridoxal phosphate + L-Glutamate + H+ in the cytosol. Pyridoxal 5-phosphate synthase, no gene assigned.

Subsystem: Vitamin B6 metabolism